1293598.4 (emmamglass/ProbioticsAndWomensHealth): genome-scale metabolic model of Lacticaseibacillus saniviri JCM 17471 = DSM 24301
File 1293598.4.sbml in the GitHub repository emmamglass/ProbioticsAndWomensHealth.

The model has 984 reactions, 1076 metabolites and 747 genes. Metabolites by compartment: cytosol 1029, extracellular 47.
The model file names no subsystems; reactions are grouped by the subsystem or pathway that their identifiers have in BiGG, VMH, KEGG or MetaCyc, so a group may be only a fragment of its pathway.

Subsystems (reactions, genes):
- Reactions with no subsystem: 92, 124
- Purine metabolism: 78, 80
- Pyrimidine metabolism: 68, 49
- Exchange and demand reactions: 48, 0
- Transport: 41, 0
- Fatty acid biosynthesis: 34, 16
- Glycolysis / Gluconeogenesis: 29, 51
- Galactose metabolism: 25, 41
- Pentose phosphate pathway: 24, 32
- Metabolism of xenobiotics by cytochrome P450: 22, 11
- Cysteine and methionine metabolism: 19, 21
- Amino sugar and nucleotide sugar metabolism: 17, 17
- Starch and sucrose metabolism: 17, 28
- Nicotinate and nicotinamide metabolism: 16, 17
- Fatty acid elongation: 15, 5
- Fructose and mannose metabolism: 14, 25
- Terpenoid backbone biosynthesis: 14, 13
- Glycerophospholipid metabolism: 13, 17
- Pyruvate metabolism: 13, 20
- Valine, leucine and isoleucine degradation: 13, 6
- One carbon pool by folate: 13, 10
- Arginine and proline metabolism: 12, 12
- Glycine, serine and threonine metabolism: 11, 17
- Lysine biosynthesis: 11, 18
- Ubiquinone and other terpenoid-quinone biosynthesis: 11, 16
- Alanine, aspartate and glutamate metabolism: 11, 15
- Riboflavin metabolism: 10, 15
- Phenylalanine metabolism: 10, 12
- Porphyrin and chlorophyll metabolism: 10, 15
- Pantothenate and CoA biosynthesis: 9, 7
- Butanoate metabolism: 9, 7
- Selenocompound metabolism: 8, 21
- Drug metabolism - other enzymes: 8, 10
- Phenylalanine, tyrosine and tryptophan biosynthesis: 8, 12
- Glycerolipid metabolism: 8, 16
- Chlorocyclohexane and chlorobenzene degradation: 8, 5
- Peptidoglycan biosynthesis: 8, 7
- Tryptophan metabolism: 8, 5
- Folate biosynthesis: 7, 5
- Aminobenzoate degradation: 7, 8
- Methane metabolism: 7, 8
- Glyoxylate and dicarboxylate metabolism: 7, 11
- Pentose and glucuronate interconversions: 7, 7
- Propanoate metabolism: 6, 10
- Benzoate degradation: 6, 7
- Thiamine metabolism: 6, 5
- Limonene and pinene degradation: 5, 4
- Glutathione metabolism: 5, 7
- Sulfur metabolism: 5, 4
- Fatty Acid Degradation: 4, 11
- Drug metabolism - cytochrome P450: 4, 7
- Streptomycin biosynthesis: 4, 10
- Inositol phosphate metabolism: 4, 4
- Nitrogen metabolism: 4, 9
- Biotin metabolism: 4, 4
- Sphingolipid metabolism: 4, 5
- Primary bile acid biosynthesis: 4, 1
- Carbon fixation in photosynthetic organisms: 3, 3
- Phenylpropanoid biosynthesis: 3, 2
- D-Alanine metabolism: 3, 5
- Tyrosine metabolism: 3, 8
- Retinol metabolism: 3, 9
- Vitamin B6 metabolism: 3, 3
- Ascorbate and aldarate metabolism: 3, 4
- Xylene degradation: 3, 2
- Valine, leucine and isoleucine biosynthesis: 3, 2
- D-Glutamine and D-glutamate metabolism: 2, 3
- Aminoacyl-tRNA biosynthesis: 2, 3
- Chloroalkane and chloroalkene degradation: 2, 9
- Naphthalene degradation: 2, 7
- Fluorobenzoate degradation: 2, 1
- Toluene degradation: 2, 1
- Lipoic acid metabolism: 2, 2
- Styrene degradation: 2, 3
- Histidine metabolism: 2, 2
- Citrate cycle (TCA cycle): 2, 3
- Taurine and hypotaurine metabolism: 2, 4
- Cyanoamino acid metabolism: 2, 1
- Phosphonate and phosphinate metabolism: 2, 2
- archaetidylserine and archaetidylethanolamine biosynthesis: 2, 0
- Biosynthesis of unsaturated fatty acids: 1, 6
- Arachidonic acid metabolism: 1, 3
- Biosynthesis of ansamycins: 1, 1
- glycerol degradation V: 1, 4
- Caprolactam degradation: 1, 4
- citrate lyase activation: 1, 3
- Biosynthesis of type II polyketide products: 1, 1
- pyruvate fermentation to acetate and lactate I: 1, 4
- ribose phosphorylation: 1, 1
- fatty acid beta-oxidation II (peroxisome): 1, 2
- trehalose degradation I (low osmolarity): 1, 1
- beta-Alanine metabolism: 1, 1
- unsaturated, even numbered fatty acid beta-oxidation: 1, 1
- Synthesis and degradation of ketone bodies: 1, 1
- N-Glycan biosynthesis: 1, 2
- Ether lipid metabolism: 1, 1
- Biosynthesis of siderophore group nonribosomal peptides: 1, 1
- Clavulanic acid biosynthesis: 1, 1
- Steroid hormone biosynthesis: 1, 1
- superpathway of cytosolic glycolysis (plants), pyruvate dehydrogenase and TCA cycle: 1, 1
- cyanate degradation: 1, 1
- molybdenum cofactor biosynthesis: 1, 2
- Lysine degradation: 1, 1
- enterobacterial common antigen biosynthesis: 1, 1
- lactose degradation II: 1, 1
- Carbon fixation pathways in prokaryotes: 1, 3
- Bisphenol degradation: 1, 0
- assimilatory sulfate reduction II: 1, 0
- superpathway of branched chain amino acid biosynthesis: 1, 0
- superpathway of phospholipid biosynthesis I (bacteria): 1, 0
- nitrate reduction I (denitrification): 1, 0
- nitrate reduction V (assimilatory): 1, 0
- L-methionine biosynthesis IV (archaea): 1, 0
- rubber biosynthesis: 1, 0
- iron reduction and absorption: 1, 0
- poly(ribitol phosphate) wall teichoic acid biosynthesis I (B. subtilis): 1, 0
- superpathway of L-aspartate and L-asparagine biosynthesis: 1, 0
- L-lysine biosynthesis I: 1, 0
- crotonyl-CoA/ethylmalonyl-CoA/hydroxybutyryl-CoA cycle (engineered): 1, 0
- nitrite-dependent anaerobic methane oxidation: 1, 0
- 4-aminophenol degradation: 1, 0
- indole-3-acetate degradation: 1, 0
- hydrogen production I: 1, 0
- 1,3-propanediol biosynthesis (engineered): 1, 0

Biomass reaction Biomass Reaction: 0.4 Protein biosynthesis + 0.15 RNA transcription + 0.05 DNA replication + 0.05 Lipid + 0.2 Cell Wall polymer + 0.2 Cofactor Pool + 20 H2O + 20 ATP => Biomass + 20 ADP + 20 Phosphate